A KEGG organism pathway
Organism: Streptomyces chengbuensis (Prokaryotes > Bacteria > Actinomycetota > Streptomyces) (part 7 of 9)
Projected from a reference pathway through KEGG orthologs, so not all of it need apply to this organism.

[Further reactions]
  2-Methylpropanoyl-CoA <=> 2-Methylprop-2-enoyl-CoA. 2-Methylpropanoyl-CoA + Acceptor <=> 2-Methylprop-2-enoyl-CoA + Reduced acceptor (R02661, EC 1.3.8.5, 1.3.8.7). Catalysed by acyl-CoA dehydrogenase: QRN89_02035, QRN89_06595; short-chain 2-methylacyl-CoA dehydrogenase: QRN89_12425.
  2-Methylprop-2-enoyl-CoA <=> (S)-3-Hydroxyisobutyryl-CoA. 2-Methylprop-2-enoyl-CoA + H2O <=> (S)-3-Hydroxyisobutyryl-CoA (R04224, EC 4.2.1.17). Catalysed by enoyl-CoA hydratase: QRN89_24405; 3-hydroxyacyl-CoA dehydrogenase / enoyl-CoA hydratase / 3-hydroxybutyryl-CoA epimerase: QRN89_30970.
  (S)-3-Hydroxyisobutyrate <=> (S)-Methylmalonate semialdehyde. (S)-3-Hydroxyisobutyrate + NAD+ <=> (S)-Methylmalonate semialdehyde + NADH + H+ (R05066, EC 1.1.1.31). Catalysed by 3-hydroxyisobutyrate dehydrogenase: QRN89_02095, QRN89_33190.
  (S)-Methylmalonate semialdehyde <=> Propanoyl-CoA. (S)-Methylmalonate semialdehyde + CoA + NAD+ <=> Propanoyl-CoA + CO2 + NADH + H+ (R00935, EC 1.2.1.27). Catalysed by malonate-semialdehyde dehydrogenase (acetylating) / methylmalonate-semialdehyde dehydrogenase: mmsA.
  (S)-Methylmalonate semialdehyde <=> Methylmalonate. (S)-Methylmalonate semialdehyde + NAD+ + H2O <=> Methylmalonate + NADH + H+ (R03869, EC 1.2.1.3). Catalysed by aldehyde dehydrogenase (NAD+): QRN89_03795, QRN89_06690, QRN89_10310, QRN89_19445, QRN89_21715.
  (S)-Methylmalonate semialdehyde <=> L-3-Aminoisobutanoate. L-3-Aminoisobutanoate + 2-Oxoglutarate <=> (S)-Methylmalonate semialdehyde + L-Glutamate (R04188, EC 2.6.1.22). Catalysed by 4-aminobutyrate aminotransferase / (S)-3-amino-2-methylpropionate transaminase / 5-aminovalerate transaminase: gabT.
  2-Methylpropanoyl-CoA <=> [Dihydrolipoyllysine-residue (2-methylpropanoyl)transferase] S-(2-methylpropanoyl)dihydrolipoyllysine. 2-Methylpropanoyl-CoA + Enzyme N6-(dihydrolipoyl)lysine <=> CoA + [Dihydrolipoyllysine-residue (2-methylpropanoyl)transferase] S-(2-methylpropanoyl)dihydrolipoyllysine (R02662, EC 2.3.1.168). Catalysed by 2-oxoisovalerate dehydrogenase E2 component (dihydrolipoyl transacylase): QRN89_17970, QRN89_18055.
  Phenylpyruvate <=> 2-Hydroxyphenylacetate. Phenylpyruvate + Oxygen <=> 2-Hydroxyphenylacetate + CO2 (R01372, EC 1.13.11.27). Catalysed by 4-hydroxyphenylpyruvate dioxygenase: hppD.
  2-Phenylacetamide <=> Phenylacetic acid. 2-Phenylacetamide + H2O <=> Phenylacetic acid + Ammonia (R02540, EC 3.5.1.4). Catalysed by amidase: QRN89_28580, QRN89_32970.
  Maleylpyruvate <=> 3-Fumarylpyruvate (R03868, EC 5.2.1.4). Catalysed by maleylpyruvate isomerase: QRN89_07930.
  L-Phenylalanine <=> 2-Phenylacetamide. L-Phenylalanine + Oxygen <=> 2-Phenylacetamide + CO2 (R00698, EC 1.11.1.21). Catalysed by catalase-peroxidase: katG (QRN89_34220).
  L-Tyrosine + 3,4-Dihydroxy-L-phenylalanine <=> Dopaquinone. 3,4-Dihydroxy-L-phenylalanine + L-Tyrosine + Oxygen <=> Dopaquinone + 3,4-Dihydroxy-L-phenylalanine + H2O (R02078, EC 1.14.18.1). Catalysed by tyrosinase: QRN89_01490, QRN89_31825.
  Mandelonitrile <=> Prunasin. Prunasin + H2O <=> Mandelonitrile + D-Glucose (R02558, EC 3.2.1.21). Catalysed by beta-glucosidase: QRN89_12530, QRN89_27010, QRN89_30395.
  Prunasin <=> Amygdalin. Prunasin + D-Glucose <=> Amygdalin + H2O (R02985, EC 3.2.1.21). Catalysed by beta-glucosidase: QRN89_12530, QRN89_27010, QRN89_30395.
  Quercetin <=> Isoquercitrin. Isoquercitrin + H2O <=> Quercetin + beta-D-Glucose (R13065, EC 3.2.1.21). Catalysed by beta-glucosidase: QRN89_12530, QRN89_27010, QRN89_30395.
  4-Coumaryl alcohol <=> p-Hydroxyphenyl lignin (R04007, EC 1.11.1.21). Catalysed by catalase-peroxidase: katG.
  Coniferyl alcohol <=> Guaiacyl lignin (R02596, EC 1.11.1.21). Catalysed by catalase-peroxidase: katG.
  Sinapyl alcohol <=> Syringyl lignin (R03919, EC 1.11.1.21). Catalysed by catalase-peroxidase: katG.
  Itaconate <=> Itaconyl-CoA. ATP + Itaconate + CoA <=> ADP + Orthophosphate + Itaconyl-CoA (R02404, EC 6.2.1.5). Catalysed by succinyl-CoA synthetase alpha subunit: sucD; succinyl-CoA synthetase beta subunit: sucC.
  Itaconate <=> Itaconyl-CoA. Succinyl-CoA + Itaconate <=> Succinate + Itaconyl-CoA (R02407, EC 2.8.3.-). Catalysed by itaconate CoA-transferase: QRN89_06730.
  2-Deoxy-5-keto-D-gluconic acid 6-phosphate <=> 2-Deoxy-5-keto-D-gluconic acid. 2-Deoxy-5-keto-D-gluconic acid + ATP <=> 2-Deoxy-5-keto-D-gluconic acid 6-phosphate + ADP (R05661, EC 2.7.1.92). Catalysed by 5-dehydro-2-deoxygluconokinase: iolC (QRN89_12185).
  D-Fructose 6-phosphate <=> D-Fructose 1,6-bisphosphate. Diphosphate + D-Fructose 6-phosphate <=> Orthophosphate + D-Fructose 1,6-bisphosphate (R00764, EC 2.7.1.90). Catalysed by ATP-dependent phosphofructokinase / diphosphate-dependent phosphofructokinase: QRN89_04395, QRN89_08845, QRN89_24195.
  D-Ribulose 5-phosphate <=> D-Ribitol 5-phosphate. D-Ribitol 5-phosphate + NADP+ <=> D-Ribulose 5-phosphate + NADPH + H+ (R01525, EC 1.1.1.405). Catalysed by ribitol-5-phosphate 2-dehydrogenase (NADP+) / D-ribitol-5-phosphate cytidylyltransferase: QRN89_11590.
  GTP <=> Guanosine 3'-diphosphate 5'-triphosphate. ATP + GTP <=> AMP + Guanosine 3'-diphosphate 5'-triphosphate (R00429, EC 2.7.6.5). Catalysed by GTP diphosphokinase / guanosine-3',5'-bis(diphosphate) 3'-diphosphatase: QRN89_05605, QRN89_25880.
  Guanosine 3'-diphosphate 5'-triphosphate <=> Guanosine 3',5'-bis(diphosphate). Guanosine 3'-diphosphate 5'-triphosphate + H2O <=> Guanosine 3',5'-bis(diphosphate) + Orthophosphate (R03409, EC 3.6.1.11, 3.6.1.40). Catalysed by exopolyphosphatase / guanosine-5'-triphosphate,3'-diphosphate pyrophosphatase: QRN89_14035, QRN89_19750.
  Guanosine 3',5'-bis(diphosphate) <=> GDP. Guanosine 3',5'-bis(diphosphate) + H2O <=> GDP + Diphosphate (R00336, EC 3.1.7.2). Catalysed by GTP diphosphokinase / guanosine-3',5'-bis(diphosphate) 3'-diphosphatase: QRN89_05605, QRN89_25880.
  GDP <=> GTP. GTP + Pyruvate <=> GDP + Phosphoenolpyruvate (R00430, EC 2.7.1.40). Catalysed by pyruvate kinase: pyk.
  GTP <=> 3',5'-Cyclic GMP. GTP <=> 3',5'-Cyclic GMP + Diphosphate (R00434, EC 4.6.1.1). Catalysed by adenylate cyclase: QRN89_21800; adenylate cyclase, class 2: QRN89_29200.
  Guanine <=> GMP. GMP + Diphosphate <=> Guanine + 5-Phospho-alpha-D-ribose 1-diphosphate (R01229, EC 2.4.2.8). Catalysed by hypoxanthine phosphoribosyltransferase: hpt (QRN89_19510).
  Xanthine <=> Xanthosine 5'-phosphate. Xanthosine 5'-phosphate + Diphosphate <=> Xanthine + 5-Phospho-alpha-D-ribose 1-diphosphate (R02142, EC 2.4.2.8). Catalysed by hypoxanthine phosphoribosyltransferase: hpt.
  Xanthosine 5'-phosphate <=> Xanthosine. Xanthosine 5'-phosphate + H2O <=> Xanthosine + Orthophosphate (R02719, EC 3.1.3.5). Catalysed by 5'-nucleotidase: QRN89_16400; 5'-nucleotidase: QRN89_12810.
  Xanthosine <=> Xanthine. Xanthosine + Orthophosphate <=> Xanthine + alpha-D-Ribose 1-phosphate (R02297, EC 2.4.2.1). Catalysed by purine-nucleoside phosphorylase: QRN89_21740.
  dGTP <=> dGMP. dGTP + H2O <=> dGMP + Diphosphate (R01855, EC 3.6.1.-). Catalysed by XTP/dITP diphosphohydrolase: rdgB (QRN89_13005).
  dGTP <=> Deoxyguanosine. dGTP + H2O <=> Deoxyguanosine + Triphosphate (R01856, EC 3.1.5.1). Catalysed by dGTPase: dgt (QRN89_10040), QRN89_11060.
  Deoxyguanosine <=> dGMP. dGMP + H2O <=> Deoxyguanosine + Orthophosphate (R01968, EC 3.1.3.5). Catalysed by 5'-nucleotidase: QRN89_16400; 5'-nucleotidase: QRN89_12810.
  Deoxyguanosine <=> Guanine. Deoxyguanosine + Orthophosphate <=> Guanine + 2-Deoxy-D-ribose 1-phosphate (R01969, EC 2.4.2.1). Catalysed by purine-nucleoside phosphorylase: QRN89_21740.
  Tetrahydrofolate <=> 10-Formyltetrahydrofolate. 10-Formyltetrahydrofolate + H2O <=> Formate + Tetrahydrofolate (R00944, EC 3.5.1.10). Catalysed by formyltetrahydrofolate deformylase: purU (QRN89_15415).
  Folinic acid <=> 5,10-Methenyltetrahydrofolate. ATP + Folinic acid + H+ <=> ADP + Orthophosphate + 5,10-Methenyltetrahydrofolate (R02301, EC 6.3.3.2). Catalysed by 5-formyltetrahydrofolate cyclo-ligase: QRN89_14520.
  Tetrahydrofolate <=> 10-Formyltetrahydrofolate. L-Methionyl-tRNA + 10-Formyltetrahydrofolate <=> Tetrahydrofolate + N-Formylmethionyl-tRNA (R03940, EC 2.1.2.9). Catalysed by methionyl-tRNA formyltransferase: fmt (QRN89_05410).
  Tetrahydrofolate <=> 5,10-Methenyltetrahydrofolate. 5'-Phosphoribosylglycinamide + 5,10-Methenyltetrahydrofolate + H2O <=> 5'-Phosphoribosyl-N-formylglycinamide + Tetrahydrofolate (R04326, EC 2.1.2.2). Catalysed by phosphoribosylglycinamide formyltransferase 1: purN.
  Thiosulfate <=> Sulfite. Thiosulfate + Cyanide ion <=> Sulfite + Thiocyanate (R01931, EC 2.8.1.1). Catalysed by thiosulfate/3-mercaptopyruvate sulfurtransferase: QRN89_16345, QRN89_26140.
  Adenylyl sulfate <=> P1,P4-Bis(5'-adenosyl)tetraphosphate. Adenylyl sulfate + ATP <=> Sulfate + P1,P4-Bis(5'-adenosyl)tetraphosphate (R01618, EC 2.7.7.53). Catalysed by ATP adenylyltransferase: QRN89_05690.
  AMP <=> Adenosine. ATP + Adenosine <=> ADP + AMP (R00185, EC 2.7.1.20). Catalysed by adenosine kinase: QRN89_09020.
  Adenosine <=> Adenine. Adenosine + Orthophosphate <=> Adenine + alpha-D-Ribose 1-phosphate (R01561, EC 2.4.2.1). Catalysed by purine-nucleoside phosphorylase: QRN89_21740; purine-nucleoside/S-methyl-5'-thioadenosine phosphorylase / adenosine deaminase: pgeF.
  AMP <=> Adenine. AMP + Diphosphate <=> Adenine + 5-Phospho-alpha-D-ribose 1-diphosphate (R00190, EC 2.4.2.7). Catalysed by adenine phosphoribosyltransferase: QRN89_05610.
  P1,P4-Bis(5'-adenosyl)tetraphosphate <=> ADP. ADP + ATP <=> Orthophosphate + P1,P4-Bis(5'-adenosyl)tetraphosphate (R00126, EC 2.7.7.53). Catalysed by ATP adenylyltransferase: QRN89_05690.
  ATP <=> 3',5'-Cyclic AMP. ATP <=> 3',5'-Cyclic AMP + Diphosphate (R00089, EC 4.6.1.1). Catalysed by adenylate cyclase: QRN89_21800; adenylate cyclase, class 2: QRN89_29200.
  dATP <=> dADP. dATP + Pyruvate <=> dADP + Phosphoenolpyruvate (R01138, EC 2.7.1.40). Catalysed by pyruvate kinase: pyk.
  dADP <=> dAMP. ATP + dAMP <=> ADP + dADP (R01547, EC 2.7.4.3). Catalysed by adenylate kinase: QRN89_20790.
  dAMP <=> Deoxyadenosine. dAMP + H2O <=> Deoxyadenosine + Orthophosphate (R02088, EC 3.1.3.5). Catalysed by 5'-nucleotidase: QRN89_16400; 5'-nucleotidase: QRN89_12810.
  Deoxyadenosine <=> Deoxyinosine. Deoxyadenosine + H2O <=> Deoxyinosine + Ammonia (R02556, EC 3.5.4.4). Catalysed by adenosine deaminase: QRN89_20580, QRN89_21660, QRN89_28805.
  Deoxyadenosine <=> Adenine. Deoxyadenosine + Orthophosphate <=> Adenine + 2-Deoxy-D-ribose 1-phosphate (R02557, EC 2.4.2.1). Catalysed by purine-nucleoside phosphorylase: QRN89_21740.
  Dimethyl sulfone <=> Methanesulfonic acid. Dimethyl sulfone + 2 Reduced FMN + 2 Oxygen <=> Methanesulfonic acid + Formaldehyde + 2 FMN + 2 H2O (R10203, EC 1.14.14.35). Catalysed by dimethylsulfone monooxygenase: sfnG (QRN89_35230).
  Methanesulfonic acid <=> Sulfite. Methanesulfonic acid + Reduced FMN + Oxygen <=> FMN + Sulfite + H2O + Formaldehyde (R10206, EC 1.14.14.34, 1.14.14.5). Catalysed by FMN reductase: QRN89_18240, ssuE (QRN89_35240); alkanesulfonate monooxygenase: QRN89_35250.
  Cob(I)yrinate a,c diamide <=> Adenosyl cobyrinate a,c diamide. Cob(I)yrinate a,c diamide + ATP <=> Adenosyl cobyrinate a,c diamide + Triphosphate (R05220, EC 2.5.1.17). Catalysed by cob(I)alamin adenosyltransferase: QRN89_23960; cob(I)alamin adenosyltransferase: cobO.
  1-(5'-Phosphoribosyl)-5-amino-4-imidazolecarboxamide <=> 5-Amino-4-imidazolecarboxyamide. 1-(5'-Phosphoribosyl)-5-amino-4-imidazolecarboxamide + Diphosphate <=> 5-Amino-4-imidazolecarboxyamide + 5-Phospho-alpha-D-ribose 1-diphosphate (R04378, EC 2.4.2.7). Catalysed by adenine phosphoribosyltransferase: QRN89_05610.
  Inosine <=> Hypoxanthine. Inosine + H2O <=> Hypoxanthine + D-Ribose (R01770, EC 3.2.2.2). Catalysed by inosine/uridine nucleosidase: QRN89_33550.
  Hypoxanthine <=> Adenine. Adenine + H2O <=> Hypoxanthine + Ammonia (R01244, EC 3.5.4.2). Catalysed by adenine deaminase: QRN89_11375.
  Hypoxanthine <=> Deoxyinosine. Deoxyinosine + Orthophosphate <=> Hypoxanthine + 2-Deoxy-D-ribose 1-phosphate (R02748, EC 2.4.2.1). Catalysed by purine-nucleoside phosphorylase: QRN89_21740.
  IMP <=> Hypoxanthine. IMP + Diphosphate <=> Hypoxanthine + 5-Phospho-alpha-D-ribose 1-diphosphate (R01132, EC 2.4.2.8). Catalysed by hypoxanthine phosphoribosyltransferase: hpt.
  IMP <=> GMP. IMP + Ammonia + NADP+ <=> GMP + NADPH + H+ (R01134, EC 1.7.1.7). Catalysed by GMP reductase: QRN89_05365.
  Dimethylallyl diphosphate <=> tRNA containing 6-isopentenyladenosine. Dimethylallyl diphosphate + tRNA adenine <=> Diphosphate + tRNA containing 6-isopentenyladenosine (R01122, EC 2.5.1.75). Catalysed by tRNA dimethylallyltransferase: miaA (QRN89_25865).
  3-Methyl-2-oxobutanoic acid <=> L-Valine. L-Valine + Pyruvate <=> 3-Methyl-2-oxobutanoic acid + L-Alanine (R01215, EC 2.6.1.66). Catalysed by valine--pyruvate aminotransferase: QRN89_23675; alanine-synthesizing transaminase: QRN89_08020, QRN89_21990.
  3-Methyl-2-oxobutanoic acid <=> L-Valine. L-Valine + H2O + NAD+ <=> 3-Methyl-2-oxobutanoic acid + Ammonia + NADH + H+ (R01434, EC 1.4.1.23). Catalysed by valine dehydrogenase (NAD+): QRN89_16755.
  3-Methyl-2-oxobutanoic acid <=> [Dihydrolipoyllysine-residue (2-methylpropanoyl)transferase] S-(2-methylpropanoyl)dihydrolipoyllysine. 3-Methyl-2-oxobutanoic acid + Enzyme N6-(lipoyl)lysine <=> [Dihydrolipoyllysine-residue (2-methylpropanoyl)transferase] S-(2-methylpropanoyl)dihydrolipoyllysine + CO2 (R01701, EC 1.2.4.4). Catalysed by 2-oxoisovalerate dehydrogenase E1 component subunit alpha: pdhA; 2-oxoisovalerate dehydrogenase E1 component subunit beta: QRN89_17965, QRN89_18050.
  2-Oxobutanoate <=> Propanoyl-CoA. 2-Oxobutanoate + CoA <=> Propanoyl-CoA + Formate (R06987, EC 2.3.1.54). Catalysed by formate C-acetyltransferase: pflB.
  2-Oxobutanoate <=> 2-(alpha-Hydroxypropyl)thiamine diphosphate. 2-Oxobutanoate + Thiamin diphosphate <=> 2-(alpha-Hydroxypropyl)thiamine diphosphate + CO2 (R10996, EC 1.2.4.4). Catalysed by 2-oxoisovalerate dehydrogenase E1 component subunit alpha: pdhA; 2-oxoisovalerate dehydrogenase E1 component subunit beta: QRN89_17965, QRN89_18050.
  2-(alpha-Hydroxypropyl)thiamine diphosphate <=> Enzyme N6-(S-propyldihydrolipoyl)lysine. 2-(alpha-Hydroxypropyl)thiamine diphosphate + Enzyme N6-(lipoyl)lysine <=> Enzyme N6-(S-propyldihydrolipoyl)lysine + Thiamin diphosphate (R10997, EC 1.2.4.4). Catalysed by 2-oxoisovalerate dehydrogenase E1 component subunit alpha: pdhA; 2-oxoisovalerate dehydrogenase E1 component subunit beta: QRN89_17965, QRN89_18050.
  (S)-3-Methyl-2-oxopentanoic acid <=> [Dihydrolipoyllysine-residue (2-methylpropanoyl)transferase] S-(2-methylbutanoyl)dihydrolipoyllysine. (S)-3-Methyl-2-oxopentanoic acid + Enzyme N6-(lipoyl)lysine <=> [Dihydrolipoyllysine-residue (2-methylpropanoyl)transferase] S-(2-methylbutanoyl)dihydrolipoyllysine + CO2 (R04225, EC 1.2.4.4). Catalysed by 2-oxoisovalerate dehydrogenase E1 component subunit alpha: pdhA; 2-oxoisovalerate dehydrogenase E1 component subunit beta: QRN89_17965, QRN89_18050.
  (S)-2-Methylbutanoyl-CoA <=> [Dihydrolipoyllysine-residue (2-methylpropanoyl)transferase] S-(2-methylbutanoyl)dihydrolipoyllysine. (S)-2-Methylbutanoyl-CoA + Enzyme N6-(dihydrolipoyl)lysine <=> CoA + [Dihydrolipoyllysine-residue (2-methylpropanoyl)transferase] S-(2-methylbutanoyl)dihydrolipoyllysine (R03174, EC 2.3.1.168). Catalysed by 2-oxoisovalerate dehydrogenase E2 component (dihydrolipoyl transacylase): QRN89_17970, QRN89_18055.
  alpha-D-Glucose <=> D-Fructose (R00878, EC 5.3.1.5). Catalysed by xylose isomerase: xylA (QRN89_27500).
  D-Fructose <=> D-Fructose 6-phosphate. ATP + D-Fructose <=> ADP + D-Fructose 6-phosphate (R00760, EC 2.7.1.4). Catalysed by fructokinase: QRN89_07920.
  D-Fructose 1-phosphate <=> Glycerone phosphate. D-Fructose 1-phosphate <=> Glycerone phosphate + D-Glyceraldehyde (R02568, EC 4.1.2.13). Catalysed by fructose-bisphosphate aldolase, class II: QRN89_02815, fbaA.
  D-Fructose 1-phosphate <=> D-Fructose 1,6-bisphosphate. ATP + D-Fructose 1-phosphate <=> ADP + D-Fructose 1,6-bisphosphate (R13203, EC 2.7.1.56). Catalysed by 1-phosphofructokinase: pfkB (QRN89_14580).
  D-Fructose <=> D-Fructose 1-phosphate. Protein N(pi)-phospho-L-histidine + D-Fructose <=> Protein histidine + D-Fructose 1-phosphate (R03232, EC 2.7.1.202). Catalysed by fructose PTS system EIIBC or EIIC component: QRN89_14575.
  alpha-D-Glucose <=> beta-D-Glucose (R01602, EC 5.1.3.3). Catalysed by aldose 1-epimerase: QRN89_18760.
  beta-D-Glucose <=> beta-D-Glucose 6-phosphate. ATP + beta-D-Glucose <=> ADP + beta-D-Glucose 6-phosphate (R01600, EC 2.7.1.2). Catalysed by glucokinase: QRN89_04070, QRN89_08880, QRN89_15915, QRN89_28455, QRN89_35050.
  beta-D-Glucose <=> beta-D-Glucose 6-phosphate. Polyphosphate + beta-D-Glucose <=> Polyphosphate + beta-D-Glucose 6-phosphate (R02187, EC 2.7.1.63). Catalysed by polyphosphate glucokinase: QRN89_22355.
  alpha-D-Glucose 6-phosphate <=> alpha-D-Glucose. Protein N(pi)-phospho-L-histidine + D-Glucose <=> Protein histidine + alpha-D-Glucose 6-phosphate (R02738, EC 2.7.1.199). Catalysed by sugar PTS system EIIA component: QRN89_04995, QRN89_35010.
  CTP <=> CMP. CTP + H2O <=> CMP + Diphosphate (R00515, EC 3.6.1.-). Catalysed by nucleoside triphosphate pyrophosphatase: QRN89_21775.
  CMP <=> Cytidine. CMP + H2O <=> Cytidine + Orthophosphate (R00511, EC 3.1.3.5). Catalysed by 5'-nucleotidase: QRN89_16400; 5'-nucleotidase: QRN89_12810.
  Cytidine <=> Uridine. Cytidine + H2O <=> Uridine + Ammonia (R01878, EC 3.5.4.5). Catalysed by cytidine deaminase: QRN89_15550, QRN89_21620.
  Uridine <=> Uracil. Uridine + H2O <=> Uracil + D-Ribose (R01080, EC 3.2.2.3). Catalysed by inosine/uridine nucleosidase: QRN89_33550.
  Uracil <=> Cytosine. Cytosine + H2O <=> Uracil + Ammonia (R00974, EC 3.5.4.1). Catalysed by cytosine/creatinine deaminase: QRN89_20545; cytosine/creatinine deaminase: QRN89_20100.
  Uracil <=> Pseudouridine 5'-phosphate. Uracil + D-Ribose 5-phosphate <=> Pseudouridine 5'-phosphate + H2O (R01055, EC 4.2.1.70). Catalysed by pseudouridylate synthase: QRN89_08000.
  CDP <=> CMP. ATP + CMP <=> ADP + CDP (R00512, EC 2.7.4.25). Catalysed by CMP/dCMP kinase: cmk (QRN89_07010).
  dCTP <=> dUTP. dCTP + H2O <=> dUTP + Ammonia (R02325, EC 3.5.4.13). Catalysed by dCTP deaminase: dcd (QRN89_18645).
  dUDP <=> dUMP. ATP + dUMP <=> ADP + dUDP (R02098, EC 2.7.4.9). Catalysed by dTMP kinase: QRN89_09990, tmk, QRN89_29190.
  D-Proline <=> 1-Pyrroline-2-carboxylate. D-Proline + Oxygen <=> 1-Pyrroline-2-carboxylate + Hydrogen peroxide (R02894, EC 1.4.3.3). Catalysed by D-amino-acid oxidase: QRN89_31035.
  Cadaverine <=> 5-Aminopentanal. Cadaverine + H2O + Oxygen <=> 5-Aminopentanal + Ammonia + Hydrogen peroxide (R06740, EC 1.4.3.21). Catalysed by primary-amine oxidase: QRN89_27080.
  L-Serine <=> Dehydroalanine. L-Serine <=> Dehydroalanine + H2O (R00590, EC 4.3.1.17). Catalysed by L-serine dehydratase: QRN89_24430.
  L-Serine <=> L-Cysteine. L-Serine + Hydrogen sulfide <=> L-Cysteine + H2O (R00891, EC 4.2.1.22). Catalysed by cystathionine beta-synthase: QRN89_13975.
  L-Serine <=> 5,10-Methylenetetrahydromethanopterin. L-Serine + 5,6,7,8-Tetrahydromethanopterin <=> 5,10-Methylenetetrahydromethanopterin + Glycine + H2O (R09099, EC 2.1.2.1). Catalysed by glycine hydroxymethyltransferase: glyA.
  D-Glycerate <=> 2-Hydroxy-3-oxopropanoate. D-Glycerate + NAD+ <=> 2-Hydroxy-3-oxopropanoate + NADH + H+ (R01745, EC 1.1.1.60). Catalysed by 2-hydroxy-3-oxopropionate reductase: QRN89_28025.
  D-Glycerate <=> 2-Hydroxy-3-oxopropanoate. D-Glycerate + NADP+ <=> 2-Hydroxy-3-oxopropanoate + NADPH + H+ (R01747, EC 1.1.1.60). Catalysed by 2-hydroxy-3-oxopropionate reductase: QRN89_28025.
  Chitin <=> N-Acetyl-D-glucosamine. Chitin + H2O <=> N-Acetyl-D-glucosamine + Chitin (R01206, EC 3.2.1.14). Catalysed by chitinase: QRN89_05295, QRN89_12615, QRN89_22405, QRN89_23940.
  Chitosan <=> D-Glucosaminide. Chitosan + H2O <=> D-Glucosaminide + Chitosan (R02833, EC 3.2.1.132). Catalysed by chitosanase: QRN89_30885.
  Chitin <=> Chitobiose. Chitin + H2O <=> Chitobiose + Chitin (R02334, EC 3.2.1.14). Catalysed by chitinase: QRN89_05295, QRN89_12615, QRN89_22405, QRN89_23940.
  Chitobiose <=> N-Acetyl-D-glucosamine. Chitobiose + H2O <=> 2 N-Acetyl-D-glucosamine (R00022, EC 3.2.1.52). Catalysed by beta-N-acetylhexosaminidase: QRN89_12275, QRN89_23090; hexosaminidase: QRN89_12460, QRN89_13250, QRN89_21465.
  Uroporphyrinogen I <=> Coproporphyrinogen I. Uroporphyrinogen I <=> Coproporphyrinogen I + 4 CO2 (R04972, EC 4.1.1.37). Catalysed by uroporphyrinogen decarboxylase: hemE.
  Protoporphyrin <=> Magnesium protoporphyrin. ATP + Protoporphyrin + Magnesium cation + H2O <=> ADP + Orthophosphate + Magnesium protoporphyrin + 2 H+ (R03877, EC 6.6.1.1). Catalysed by magnesium chelatase subunit D: QRN89_07550.
  Heme <=> Heme O. Heme + H2O + trans,trans-Farnesyl diphosphate <=> Heme O + Diphosphate (R07411, EC 2.5.1.141). Catalysed by heme o synthase: QRN89_07815.
  Heme O <=> Heme A. Heme O + H2O + 2 Acceptor <=> Heme A + 2 Reduced acceptor (R07412, EC 1.17.99.9). Catalysed by heme a synthase: QRN89_07800.
  Heme <=> Biliverdin. Heme + 6 Reduced ferredoxin + 3 Oxygen + 6 H+ <=> Biliverdin + Fe2+ + CO + 6 Oxidized ferredoxin + 3 H2O (R11579, EC 1.14.15.20). Catalysed by heme oxygenase (biliverdin-producing, ferredoxin): QRN89_09555.
  Hydroxyproline <=> L-1-Pyrroline-3-hydroxy-5-carboxylate. Hydroxyproline + NAD+ <=> L-1-Pyrroline-3-hydroxy-5-carboxylate + NADH + H+ (R03291, EC 1.5.1.2). Catalysed by pyrroline-5-carboxylate reductase: proC.
  Hydroxyproline <=> L-1-Pyrroline-3-hydroxy-5-carboxylate. Hydroxyproline + NADP+ <=> L-1-Pyrroline-3-hydroxy-5-carboxylate + NADPH + H+ (R03293, EC 1.5.1.2). Catalysed by pyrroline-5-carboxylate reductase: proC.
  L-Proline <=> D-Proline (R01255, EC 5.1.1.4). Catalysed by proline racemase: QRN89_26650, QRN89_26655.
  alpha-D-Ribose 1-phosphate <=> D-Ribose 5-phosphate (R01057, EC 5.4.2.2). Catalysed by phosphoglucomutase: pgm.
  UMP <=> UTP. UTP + H2O <=> UMP + Diphosphate (R00662, EC 3.6.1.-). Catalysed by nucleoside triphosphate pyrophosphatase: QRN89_21775.
  UMP <=> Uridine. UMP + H2O <=> Uridine + Orthophosphate (R00963, EC 3.1.3.5). Catalysed by 5'-nucleotidase: QRN89_16400; 5'-nucleotidase: QRN89_12810.
  UMP <=> Uracil. UMP + Diphosphate <=> Uracil + 5-Phospho-alpha-D-ribose 1-diphosphate (R00966, EC 2.4.2.9). Catalysed by uracil phosphoribosyltransferase: upp (QRN89_17005); pyrimidine operon attenuation protein / uracil phosphoribosyltransferase: pyrR (QRN89_05485).
  Thiamin diphosphate <=> Thiamin monophosphate. Thiamin diphosphate + H2O <=> Thiamin monophosphate + Orthophosphate (R00615, EC 3.6.1.-). Catalysed by ribosome biogenesis GTPase / thiamine phosphate phosphatase: rsgA.
  Thiamin diphosphate <=> Thiamin triphosphate. Thiamin diphosphate + ADP <=> Thiamin triphosphate + AMP (R11319, EC 2.7.4.3). Catalysed by adenylate kinase: QRN89_20790.
  1-Phosphatidyl-D-myo-inositol <=> Inositol 1-phosphate. 1-Phosphatidyl-D-myo-inositol + H2O <=> Inositol 1-phosphate + 1,2-Diacyl-sn-glycerol (R03332, EC 3.1.4.3). Catalysed by phospholipase C: QRN89_24590, QRN89_30150.
  Inositol 1-phosphate <=> myo-Inositol. Inositol 1-phosphate + H2O <=> myo-Inositol + Orthophosphate (R01185, EC 3.1.3.25). Catalysed by myo-inositol-1(or 4)-monophosphatase: QRN89_26170.
  myo-Inositol <=> 2,4,6/3,5-Pentahydroxycyclohexanone. myo-Inositol + NAD+ <=> 2,4,6/3,5-Pentahydroxycyclohexanone + NADH + H+ (R01183, EC 1.1.1.18). Catalysed by myo-inositol 2-dehydrogenase / D-chiro-inositol 1-dehydrogenase: QRN89_28360.
  2,4,6/3,5-Pentahydroxycyclohexanone <=> 3D-3,5/4-Trihydroxycyclohexane-1,2-dione. 2,4,6/3,5-Pentahydroxycyclohexanone <=> 3D-3,5/4-Trihydroxycyclohexane-1,2-dione + H2O (R02782, EC 4.2.1.44). Catalysed by inosose dehydratase: QRN89_12190.
  3D-3,5/4-Trihydroxycyclohexane-1,2-dione <=> 5-Deoxy-D-glucuronate. 3D-3,5/4-Trihydroxycyclohexane-1,2-dione + H2O <=> 5-Deoxy-D-glucuronate (R08603, EC 3.7.1.22). Catalysed by 3D-(3,5/4)-trihydroxycyclohexane-1,2-dione acylhydrolase (decyclizing): iolD (QRN89_12170).
  5-Deoxy-D-glucuronate <=> 2-Deoxy-5-keto-D-gluconic acid (R08503, EC 5.3.1.30). Catalysed by 5-deoxy-glucuronate isomerase: iolB (QRN89_12175).
  1-Phosphatidyl-D-myo-inositol <=> Phosphatidyl-myo-inositol monomannoside. GDP-D-mannose + 1-Phosphatidyl-D-myo-inositol <=> GDP + Phosphatidyl-myo-inositol monomannoside (R12038, EC 2.4.1.345). Catalysed by phosphatidyl-myo-inositol alpha-mannosyltransferase: QRN89_05665.
  Triacylated phosphatidyl-myo-inositol monomannoside <=> Triacylated phosphatidyl-myo-inositol dimannoside. GDP-D-mannose + Triacylated phosphatidyl-myo-inositol monomannoside <=> GDP + Triacylated phosphatidyl-myo-inositol dimannoside (R12041, EC 2.4.1.346). Catalysed by phosphatidyl-myo-inositol dimannoside synthase: QRN89_08915.
  Triacylated phosphatidyl-myo-inositol dimannoside <=> Triacylated phosphatidyl-myo-inositol trimannoside. GDP-D-mannose + Triacylated phosphatidyl-myo-inositol dimannoside <=> GDP + Triacylated phosphatidyl-myo-inositol trimannoside (R11994, EC 2.4.1.-). Catalysed by alpha-1,6-mannosyltransferase: QRN89_05130.
  Phosphatidyl-myo-inositol monomannoside <=> Phosphatidyl-myo-inositol dimannoside. GDP-D-mannose + Phosphatidyl-myo-inositol monomannoside <=> GDP + Phosphatidyl-myo-inositol dimannoside (R12040, EC 2.4.1.346). Catalysed by phosphatidyl-myo-inositol dimannoside synthase: QRN89_08915.
  Menaquinone <=> Menaquinol. Menaquinone + H+ + NADH <=> Menaquinol + NAD+ (R02964, EC 1.6.5.2). Catalysed by NAD(P)H dehydrogenase (quinone): wrbA (QRN89_18285), wrbA (QRN89_32445); NAD(P)H dehydrogenase (quinone): QRN89_20380.
  4-Hydroxybenzoate <=> 3,4-Dihydroxybenzoate. 4-Hydroxybenzoate + Oxygen + NADPH + H+ <=> 3,4-Dihydroxybenzoate + NADP+ + H2O (R01298, EC 1.14.13.2). Catalysed by p-hydroxybenzoate 3-monooxygenase: QRN89_02125, QRN89_18430.
  2-Polyprenyl-6-methoxy-1,4-benzoquinone <=> 2-Polyprenyl-3-methyl-6-methoxy-1,4-benzoquinone. 2-Polyprenyl-6-methoxy-1,4-benzoquinone + S-Adenosyl-L-methionine <=> 2-Polyprenyl-3-methyl-6-methoxy-1,4-benzoquinone + S-Adenosyl-L-homocysteine (R08774). Catalysed by demethylmenaquinone methyltransferase / 2-methoxy-6-polyprenyl-1,4-benzoquinol methylase: QRN89_20220.
  Links Ubiquinol and Ubiquinone. 2 Ubiquinol + Oxygen + 4 H+ <=> 2 Ubiquinone + 2 H2O + 4 H+ (R11325, EC 7.1.1.7). Catalysed by cytochrome bd ubiquinol oxidase subunit I: QRN89_17405, QRN89_28430; cytochrome bd ubiquinol oxidase subunit II: cydB (QRN89_17400), QRN89_28435.
  L-Homocysteine <=> L-Methionine. S-Methyl-L-methionine + L-Homocysteine <=> 2 L-Methionine (R11063, EC 2.1.1.10). Catalysed by homocysteine S-methyltransferase: mmuM (QRN89_26555).
  meso-2,6-Diaminoheptanedioate <=> UDP-N-acetylmuramoyl-L-alanyl-gamma-D-glutamyl-meso-2,6-diaminopimelate. ATP + UDP-N-acetylmuramoyl-L-alanyl-D-glutamate + meso-2,6-Diaminoheptanedioate <=> ADP + Orthophosphate + UDP-N-acetylmuramoyl-L-alanyl-gamma-D-glutamyl-meso-2,6-diaminopimelate (R02788, EC 6.3.2.13). Catalysed by UDP-N-acetylmuramoyl-L-alanyl-D-glutamate--2,6-diaminopimelate ligase: QRN89_08675.
  UDP-N-acetylmuramoyl-L-alanyl-gamma-D-glutamyl-meso-2,6-diaminopimelate <=> UDP-N-acetylmuramoyl-L-alanyl-D-glutamyl-6-carboxy-L-lysyl-D-alanyl-D-alanine. ATP + UDP-N-acetylmuramoyl-L-alanyl-gamma-D-glutamyl-meso-2,6-diaminopimelate + D-Alanyl-D-alanine <=> ADP + Orthophosphate + UDP-N-acetylmuramoyl-L-alanyl-D-glutamyl-6-carboxy-L-lysyl-D-alanyl-D-alanine (R04617, EC 6.3.2.10). Catalysed by UDP-N-acetylmuramoyl-tripeptide--D-alanyl-D-alanine ligase: murF (QRN89_08670).
  UDP-N-acetylmuramoyl-L-alanyl-D-glutamyl-6-carboxy-L-lysyl-D-alanyl-D-alanine <=> Undecaprenyl-diphospho-N-acetylmuramoyl-L-alanyl-D-glutamyl-meso-2,6-diaminopimeloyl-D-alanyl-D-alanine. UDP-N-acetylmuramoyl-L-alanyl-D-glutamyl-6-carboxy-L-lysyl-D-alanyl-D-alanine + di-trans,poly-cis-Undecaprenyl phosphate <=> UMP + Undecaprenyl-diphospho-N-acetylmuramoyl-L-alanyl-D-glutamyl-meso-2,6-diaminopimeloyl-D-alanyl-D-alanine (R05630, EC 2.7.8.13). Catalysed by phospho-N-acetylmuramoyl-pentapeptide-transferase: mraY (QRN89_08665).
  Undecaprenyl-diphospho-N-acetylmuramoyl-L-alanyl-D-glutamyl-meso-2,6-diaminopimeloyl-D-alanyl-D-alanine <=> Undecaprenyl-diphospho-N-acetylmuramoyl-(N-acetylglucosamine)-L-alanyl-D-glutamyl-meso-2,6-diaminopimeloyl-D-alanyl-D-alanine. Undecaprenyl-diphospho-N-acetylmuramoyl-L-alanyl-D-glutamyl-meso-2,6-diaminopimeloyl-D-alanyl-D-alanine + UDP-N-acetyl-alpha-D-glucosamine <=> Undecaprenyl-diphospho-N-acetylmuramoyl-(N-acetylglucosamine)-L-alanyl-D-glutamyl-meso-2,6-diaminopimeloyl-D-alanyl-D-alanine + UDP (R05032, EC 2.4.1.227). Catalysed by UDP-N-acetylglucosamine--N-acetylmuramyl-(pentapeptide) pyrophosphoryl-undecaprenol N-acetylglucosamine transferase: murG (QRN89_08650), QRN89_24115.
  Sucrose <=> D-Glucose + D-Fructose. Sucrose + H2O <=> D-Fructose + D-Glucose (R00801, EC 3.2.1.20). Catalysed by alpha-glucosidase: QRN89_03120, QRN89_05015, QRN89_09380, QRN89_09400, QRN89_34040.
  UDP-glucose <=> alpha,alpha'-Trehalose 6-phosphate. UDP-glucose + alpha-D-Glucose 6-phosphate <=> UDP + alpha,alpha'-Trehalose 6-phosphate (R02737, EC 2.4.1.15). Catalysed by trehalose 6-phosphate synthase: QRN89_15895.
  alpha,alpha'-Trehalose 6-phosphate <=> alpha,alpha-Trehalose. alpha,alpha'-Trehalose 6-phosphate + H2O <=> alpha,alpha-Trehalose + Orthophosphate (R02778, EC 3.1.3.12). Catalysed by trehalose 6-phosphate phosphatase: otsB (QRN89_15900).

This pathway is Metabolic pathways - Streptomyces chengbuensis.
KEGG pathway sche01100
